One subsystem of AAA278I18_SEED_model (joshamilton/Hamilton_acI_2017), a genome-scale metabolic model of an organism or community that the file does not name: 24 reactions and 20 genes.
The model file names no subsystems; reactions are grouped by the subsystem or pathway that their identifiers have in BiGG, VMH, KEGG or MetaCyc, so a group may be only a fragment of its pathway.

- ATP + dUDP ⇌ dUTP + ADP in the cytosol_0. ATP:nucleoside-diphosphate phosphatransferase (EC 2.7.4.6), encoded by AAA278I18_CDS_1784.
- dUTP + H2O → PPi + dUMP in the cytosol_0. dUTP nucleotidohydrolase (EC 3.6.1.23), encoded by AAA278I18_CDS_1309.
- Deoxyuridine + ATP ⇌ dUMP + ADP in the cytosol_0. ATP:deoxyuridine 5'-phosphotransferase (EC 2.7.1.21), encoded by AAA278I18_CDS_1102.
- ATP + UDP ⇌ UTP + ADP in the cytosol_0. ATP:nucleoside-diphosphate phosphatransferase (EC 2.7.4.6), encoded by AAA278I18_CDS_1784.
- ATP + CDP ⇌ ADP + CTP in the cytosol_0. ATP:nucleoside-diphosphate phosphatransferase (EC 2.7.4.6), encoded by AAA278I18_CDS_1784.
- H+ + H2O + CTP → NH3 + UTP in the cytosol_0. CTP aminohydrolase (EC 3.5.4.13), encoded by AAA278I18_CDS_1395.
- ATP + Thymidine ⇌ dTMP + ADP in the cytosol_0. ATP:thymidine 5'-phosphotransferase (EC 2.7.1.21), encoded by AAA278I18_CDS_1102.
- ATP + dTMP ⇌ dTDP + ADP in the cytosol_0. ATP:dTMP phosphotransferase (EC 2.7.4.9), encoded by AAA278I18_CDS_1490.
- ATP + dTDP ⇌ TTP + ADP in the cytosol_0. ATP:nucleoside-diphosphate phosphatransferase (EC 2.7.4.6), encoded by AAA278I18_CDS_1784.
- ATP + dCDP ⇌ dCTP + ADP in the cytosol_0. ATP:nucleoside-diphosphate phosphatransferase (EC 2.7.4.6), encoded by AAA278I18_CDS_1784.
- H+ + H2O + dCTP → dUTP + NH3 in the cytosol_0. dCTP aminohydrolase (EC 3.5.4.13), encoded by AAA278I18_CDS_1395.
- Cytidine + H+ + H2O → Uridine + NH3 in the cytosol_0. Cytidine aminohydrolase (EC 3.5.4.5), encoded by AAA278I18_CDS_1810.
- S-Dihydroorotate + O2 → Orotate + H2O2 in the cytosol_0. (S)-Dihydroorotate:oxygen oxidoreductase (EC 1.3.99.11), encoded by AAA278I18_CDS_1082 and AAA278I18_CDS_1083.
- Orotate + PRPP → PPi + Orotidylic acid in the cytosol_0. Orotidine-5'-phosphate:pyrophosphate phosphoribosyltransferase (EC 2.4.2.10), encoded by AAA278I18_CDS_1351.
- H+ + Orotidylic acid → UMP + CO2 in the cytosol_0. Orotidine-5'-phosphate carboxy-lyase (EC 4.1.1.23), encoded by AAA278I18_CDS_1084.
- H2O + S-Dihydroorotate ⇌ H+ + N-Carbamoyl-L-aspartate in the cytosol_0. (S)-Dihydroorotate amidohydrolase (EC 3.5.2.3), encoded by AAA278I18_CDS_1079.
- H+ + H2O + Deoxycytidine → Deoxyuridine + NH3 in the cytosol_0. Deoxycytidine aminohydrolase (EC 3.5.4.5), encoded by AAA278I18_CDS_1810.
- Deoxyuridine + H+ + Phosphate ⇌ Uracil + deoxyribose-1-phosphate in the cytosol_0. deoxyuridine:orthophosphate 2-deoxy-D-ribosyltransferase (EC 2.4.2.4), encoded by AAA278I18_CDS_1817.
- Uracil + PRPP → UMP + PPi in the cytosol_0. UMP:pyrophosphate phosphoribosyltransferase (EC 2.4.2.9), encoded by AAA278I18_CDS_1077 and AAA278I18_CDS_1077.
- Uracil + ribose-5-phosphate → H2O + Pseudouridine 5'-phosphate in the cytosol_0. Uracil hydro-lyase (adding D-ribose 5-phosphate) (EC 4.2.1.70), encoded by (unknown gene and AAA278I18_CDS_1017) or unknown genes and AAA278I18_CDS_1759 and unknown genes.
- H+ + Thymidine + Phosphate ⇌ Thymine + deoxyribose-1-phosphate in the cytosol_0. Thymidine:orthophosphate deoxyribosyltransferase (EC 2.4.2.4), encoded by AAA278I18_CDS_1811.
- 2 ATP + H2O + L-Glutamine + H2CO3 → H+ + Phosphate + Carbamoylphosphate + L-Glutamate + 2 ADP in the cytosol_0. Carbon-dioxide:L-glutamine amido-ligase (ADP-forming, (EC 6.3.5.5), encoded by AAA278I18_CDS_1080 and AAA278I18_CDS_1081.
- L-Aspartate + Carbamoylphosphate → 2 H+ + Phosphate + N-Carbamoyl-L-aspartate in the cytosol_0. Carbamoyl-phosphate:L-aspartate carbamoyltransferase (EC 2.1.3.2), encoded by AAA278I18_CDS_1078.
- trdox + H+ + NADPH ⇌ NADP + trdrd in the cytosol_0. TRDR (EC 1.8.1.9), encoded by AAA278I18_CDS_1378.

Subsystem: Pyrimidine metabolism